One subsystem of 515619.6 (emmamglass/Bacterial_Pathogens_GENRE_Database), a genome-scale metabolic model of Agathobacter rectalis ATCC 33656: 9 reactions and 16 genes.
The model file names no subsystems; reactions are grouped by the subsystem or pathway that their identifiers have in BiGG, VMH, KEGG or MetaCyc, so a group may be only a fragment of its pathway.
Gene identifiers with a prefix, such as cwo:Cwoe_0016, appear to be sequence matches in KEGG and can belong to other species.

1. [Poly-N-Acetyl-D-Glucosaminyl-(1->4)-(N-Acetyl-D-Muramoylpentapeptide)]-Diphosphoundecaprenol:[N-Acetyl-D-Glucosaminyl-(1->4)-N-Acetyl-D-Muramoylpentapeptide]-Diphosphoundecaprenol Polysaccharidetransferase, EC 2.4.1.129
   Bactoprenyl diphosphate => Undecaprenyl-diphospho-N-acetylmuramoyl--N-acetylglucosamine-L-ala-D-glu-meso-2-6-diaminopimeloyl-D-ala-D-ala  (cytosol)
   Genes: cwo:Cwoe_0016 or nmv:NITMOv2_4097 or anr:Ana3638_00485 or ere:EUBREC_1661 or twi:Thewi_1939 or nja:NSJP_0442 or cpy:Cphy_1337

2. Udp-N-Acetyl-D-Glucosamine:Undecaprenyl-Diphospho-N-Acetylmuramoyl-L-Alanyl-Gamma-D-Glutamyl-Meso-2,6-Diaminopimeloyl-D-Alanyl-D-Alanine 4-Beta-N-Acetylglucosaminlytransferase, EC 2.4.1.227
   Undecaprenyl-diphospho-N-acetylmuramoyl-L-alanyl-D-glutamyl-meso-2-6-diaminopimeloyl-D-alanyl-D-alanine + UDP-N-acetylglucosamine <=> Undecaprenyl-diphospho-N-acetylmuramoyl--N-acetylglucosamine-L-ala-D-glu-meso-2-6-diaminopimeloyl-D-ala-D-ala + UDP  (cytosol)
   Genes: ere:EUBREC_0054 or lxy:O159_16300

3. Udp-N-Acetylmuramoyl-L-Alanyl-D-Glutamyl-L-Lysine:Alanyl-D-Alanine Ligase (Adp-Forming), EC 6.3.2.10
   UDP-N-acetylmuramoyl-L-alanyl-D-glutamyl-L-lysine + ATP + Ala-Ala <=> UDP-N-acetylmuramoyl-L-alanyl-D-glutamyl-L-lysyl-D-alanyl-D-alanine + ADP + Phosphate + H+  (cytosol)
   Genes: ere:EUBREC_2936 or halk:CUU95_12670 or slac:SKTS_14590 or dsf:UWK_01734

4. Undecaprenyl-diphosphate phosphohydrolase, EC 3.6.1.27
   Bactoprenyl diphosphate + H2O => Undecaprenylphosphate + Phosphate + 2 H+  (cytosol)
   Genes: ere:EUBREC_1572 or ere:EUBREC_1850

5. Udpmurac(Oyl-L-Ala-D-Gamma-Glu-L-Lys-D-Ala-D-Ala):Undecaprenyl-Phosphate Phospho-N-Acetylmuramoyl-Pentapeptide-Transferase, EC 2.7.8.13
   UDPMurAc(oyl-L-Ala-D-gamma-Glu-L-Lys-D-Ala-D-Ala) + Undecaprenylphosphate <=> MurAc(oyl-L-Ala-D-gamma-Glu-L-Lys-D-Ala-D-Ala)-diphospho- undecaprenol + UMP  (cytosol)
   Genes: ere:EUBREC_1319

6. Udp-N-Acetylmuramoyl-L-Alanyl-Gamma-D-Glutamyl-Meso-2,6-Diaminopimeloyl-D-Alanyl-D-Alanine:Undecaprenyl-Phosphate Phospho-N-Acetylmuramoyl-Pentapeptide-Transferase, EC 2.7.8.13
   Undecaprenylphosphate + UDP-N-acetylmuramoyl-L-alanyl-D-glutamyl-6-carboxy-L-lysyl-D-alanyl- D-alanine <=> UMP + Undecaprenyl-diphospho-N-acetylmuramoyl-L-alanyl-D-glutamyl-meso-2-6-diaminopimeloyl-D-alanyl-D-alanine  (cytosol)
   Genes: ere:EUBREC_1319

7. Udp-N-Acetyl-D-Glucosamine:N-Acetyl-Alpha-D-Muramyl(Oyl-L-Ala-Gamma-D-Glu-L-Lys-D-Ala-D-Ala)-Diphosphoundecaprenol 4-Beta-N-Acetylglucosaminlytransferase, EC 2.4.1.227
   MurAc(oyl-L-Ala-D-gamma-Glu-L-Lys-D-Ala-D-Ala)-diphospho- undecaprenol + UDP-N-acetylglucosamine <=> Undecaprenyl-diphospho-N-acetylmuramoyl-(N-acetylglucosamine)-L-alanyl-gamma-D-glutamyl-L-lysyl-D-alanyl-D-alanine + UDP  (cytosol)
   Genes: ere:EUBREC_0054 or lxy:O159_16300

8. UDP-N-acetylmuramoyl-L-alanyl-D-glutamate:L-lysine ligase, EC 6.3.2.7
   ATP + L-Lysine + UDP-N-acetylmuramoyl-L-alanyl-D-glutamate => UDP-N-acetylmuramoyl-L-alanyl-gamma-D-glutamyl-L-lysine + ADP + Phosphate + H+  (cytosol)

9. UDP-N-acetylmuramoyl-L-alanyl-D-glutamyl-L-lysine:alanyl-D-alanine, EC 6.3.2.10
   ATP + Ala-Ala + UDP-N-acetylmuramoyl-L-alanyl-gamma-D-glutamyl-L-lysine => UDPMurAc(oyl-L-Ala-D-gamma-Glu-L-Lys-D-Ala-D-Ala) + ADP + Phosphate + H+  (cytosol)

Subsystem: Peptidoglycan biosynthesis